# Base excision repair - Methanosarcina siciliae T4/M
KEGG pathway msw03410
Organism: Methanosarcina siciliae T4/M (Prokaryotes > Archaea > Methanobacteriota > Methanosarcina)
Projected from a reference pathway through KEGG orthologs, so not all of it need apply to this organism.
Class: Genetic Information Processing > Replication and repair

## Genes
- MSSIT_1025: 8-oxoguanine DNA glycosylase [K03660; EC 3.2.2.-, 4.2.99.18]
- MSSIT_3356: Endonuclease III [K10773; EC 3.2.2.-, 4.2.99.18]
- MSSIT_0038: Endonuclease III [K10773; EC 3.2.2.-, 4.2.99.18]
- MSSIT_1241: A/G-specific adenine glycosylase [K03575; EC 3.2.2.31]
- MSSIT_0080: DNA polymerase sliding clamp protein PCNA [K04802]
- MSSIT_3345: Flap structure-specific endonuclease [K04799; EC 3.1.-.-]
- MSSIT_2768: ATP-dependent DNA ligase [K10747; EC 6.5.1.1, 6.5.1.6, 6.5.1.7]
- MSSIT_1056: Uracil-DNA glycosylase, family 4 [K21929; EC 3.2.2.27]
- MSSIT_1775: Exodeoxyribonuclease III [K01142; EC 3.1.11.2]
- MSSIT_1004: Endonuclease IV [K01151; EC 3.1.21.2]
- MSSIT_2766: Phosphoesterase [K07462; EC 3.1.-.-]
- MSSIT_2085: Single-stranded-DNA-specific exonuclease RecJ [K07462; EC 3.1.-.-]
- MSSIT_0733: Single-stranded-DNA-specific exonuclease RecJ [K07462; EC 3.1.-.-]
